KBase model GCF_000007465.2: Porphyrin and chlorophyll metabolism
Organism: Streptococcus mutans UA159
18 reactions and 4 genes.
The model file names no subsystems; reactions are grouped by the subsystem or pathway that their identifiers have in BiGG, VMH, KEGG or MetaCyc, so a group may be only a fragment of its pathway.

1. L-Glutamate:tRNA(Glu) ligase (AMP-forming) (rxn06937_c0), EC 6.1.1.17, 6.1.1.24
   ATP + L-Glutamate + tRNA-Glu => PPi + AMP + H+ + L-Glutamyl-tRNA-Glu  (cytosol)
   Genes: SMU_330

2. Fe(II):oxygen oxidoreductase (rxn00056_c0), EC 1.16.3.1
   O2 + 4 H+ + 4 Fe2+ <=> 2 H2O + 4 fe3  (cytosol)
   Genes: SMU_540

3. protoheme ferro-lyase (protoporphyrin-forming) (rxn00224_c0), EC 4.99.1.1
   Protoporphyrin + Fe2+ <=> Heme + 2 H+  (cytosol)
   Genes: SMU_2063

4. ATP:cobinamide Cobeta-adenosyltransferase (rxn05029_c0), EC 2.5.1.17
   ATP + H+ + Cobinamide => Triphosphate + Adenosyl cobinamide  (cytosol)

5. Adenosyl cobinamide kinase (rxn03536_c0), EC 2.7.1.156
   ATP + Adenosyl cobinamide => ADP + H+ + Adenosyl cobinamide phosphate  (cytosol)

6. Adenosyl cobinamide phosphate guanyltransferase (rxn03537_c0), EC 2.7.7.62
   GTP + Adenosyl cobinamide phosphate => PPi + H+ + Adenosylcobinamide-GDP  (cytosol)

7. Adenosylcobalamin 5'-phosphate synthase (rxn03538_c0), EC 2.7.8.26
   alpha-Ribazole + Adenosylcobinamide-GDP => H+ + GMP + Calomide  (cytosol)

8. 5-aminolevulinate hydro-lyase (adding 5-aminolevulinate and cyclizing; porphobilinogen-forming) (rxn00029_c0), EC 4.2.1.24
   2 5-Aminolevulinate => 2 H2O + H+ + Porphobilinogen  (cytosol)

9. porphobilinogen:(4-[2-carboxyethyl]-3-[carboxymethyl]pyrrol-2-yl)methyltransferase (hydrolysing) (rxn00060_c0), EC 2.5.1.61, 4.3.1.8
   H2O + 4 Porphobilinogen => 4 NH3 + Hydroxymethylbilane  (cytosol)

10. Hydroxymethylbilane hydro-lyase(cyclizing) (rxn02264_c0), EC 4.2.1.75
   Hydroxymethylbilane => H2O + UroporphyrinogenIII  (cytosol)

11. Uroporphyrinogen-III carboxy-lyase (rxn02288_c0), EC 4.1.1.37
   4 H+ + UroporphyrinogenIII => 4 CO2 + CoproporphyrinogenIII  (cytosol)

12. Coproporphyrinogen:oxygen oxidoreductase(decarboxylating) (rxn02303_c0), EC 1.3.3.3
   O2 + 2 H+ + CoproporphyrinogenIII <=> 2 H2O + 2 CO2 + ProtoporphyrinogenIX  (cytosol)
   Genes: SMU_1418

13. S-Adenosyl-L-methionine:uroporphyrin-III C-methyltransferase (rxn02287_c0), EC 2.1.1.107
   2 S-Adenosyl-L-methionine + UroporphyrinogenIII => 2 S-Adenosyl-homocysteine + H+ + Precorrin 2  (cytosol)

14. S-Adenosyl-L-methionine:uroporphyrin-III C-methyltransferase (rxn02774_c0), EC 1.3.1.76
   NAD + Precorrin 2 => NADH + 2 H+ + Sirohydrochlorin  (cytosol)

15. S-Adenosyl-L-methionine:uroporphyrin-III C-methyltransferase (rxn02056_c0), EC 4.99.1.4
   Sirohydrochlorin + Fe2+ => 2 H+ + Siroheme  (cytosol)

16. Nicotinate-nucleotide:dimethylbenzimidazole phospho-D-ribosyltransferase (rxn02897_c0), EC 2.4.2.21
   Nicotinate ribonucleotide + Dimethylbenzimidazole => H+ + Niacin + alpha-Ribazole 5'-phosphate  (cytosol)

17. alpha-ribazole 5-phosphate phosphatase (rxn03150_c0), EC 3.1.3.73
   H2O + alpha-Ribazole 5'-phosphate => Phosphate + alpha-Ribazole  (cytosol)

18. Protoporphyrinogen-IX:oxygen oxidoreductase (rxn02304_c0), EC 1.3.3.4
   6 H2O + 2 Protoporphyrin => 3 O2 + 2 ProtoporphyrinogenIX  (cytosol)